Cardiolipin Biosynthesis CL(18:2(9Z,12Z)/16:0/18:2(9Z,12Z)/22:5(7Z,10Z,13Z,16Z,19Z)) (SMP0071170, PW072186)

Organism: Mus musculus
Category: Metabolic
Propagated by homology from PW030151

Summary:
Cardiolipin (CL) is an important component of the inner mitochondrial membrane where it constitutes about 20% of the total lipid composition. It is essential for the optimal function of numerous enzymes that are involved in mitochondrial energy metabolism (Wikipedia). Cardiolipin biosynthesis occurs mainly in the mitochondria, but there also exists an alternative synthesis route for CDP-diacylglycerol that takes place in the endoplasmic reticulum. This second route may supplement this pathway. All membrane-localized enzymes are coloured dark green in the image. First, dihydroxyacetone phosphate (or glycerone phosphate) from glycolysis is used by the cytosolic enzyme glycerol-3-phosphate dehydrogenase [NAD(+)] to synthesize sn-glycerol 3-phosphate. Second, the mitochondrial outer membrane enzyme glycerol-3-phosphate acyltransferase esterifies an acyl-group to the sn-1 position of sn-glycerol 3-phosphate to form 1-acyl-sn-glycerol 3-phosphate (lysophosphatidic acid or LPA). Third, the enzyme 1-acyl-sn-glycerol-3-phosphate acyltransferase converts LPA into phosphatidic acid (PA or 1,2-diacyl-sn-glycerol 3-phosphate) by esterifying an acyl-group to the sn-2 position of the glycerol backbone. PA is then transferred to the inner mitochondrial membrane to continue cardiolipin synthesis. Fourth, magnesium-dependent phosphatidate cytidylyltransferase catalyzes the conversion of PA into CDP-diacylglycerol. Fifth, CDP-diacylglycerol--glycerol-3-phosphate 3-phosphatidyltransferase synthesizes phosphatidylglycerophosphate (PGP). Sixth, phosphatidylglycerophosphatase and protein-tyrosine phosphatase dephosphorylates PGP to form phosphatidylglycerol (PG). Last, cardiolipin synthase catalyzes the synthesis of cardiolipin by transferring a phosphatidyl group from a second CDP-diacylglycerol to PG. It requires a divalent metal cation cofactor.

Steps:
1. NADH + Dihydroxyacetone phosphate + Hydrogen Ion => NAD + Glycerol 3-phosphate; catalysed by Glycerol-3-phosphate dehydrogenase [NAD(+)], cytoplasmic (Gpd1)
2. Linoleoyl-CoA + Glycerol 3-phosphate => Coenzyme A + LPA(18:2(9Z,12Z)/0:0); catalysed by Glycerol-3-phosphate acyltransferase 1, mitochondrial (Gpam)
3. Palmityl-CoA + LPA(18:2(9Z,12Z)/0:0) => Coenzyme A + PA(18:2(9Z,12Z)/16:0); catalysed by 1-acyl-sn-glycerol-3-phosphate acyltransferase epsilon (Agpat5)
4. Transport: PA(18:2(9Z,12Z)/16:0) [Mitochondrial Outer Membrane] => PA(18:2(9Z,12Z)/16:0) [Mitochondrial Inner Membrane]
5. Cytidine triphosphate + PA(18:2(9Z,12Z)/16:0) => CDP-DG(18:2(9Z,12Z)/16:0) + Pyrophosphate; catalysed by Phosphatidate cytidylyltransferase 2 (Cds2); EC 2.7.7.41
6. CDP-DG(18:2(9Z,12Z)/16:0) + Glycerol 3-phosphate => Cytidine monophosphate + PGP(18:2(9Z,12Z)/16:0); catalysed by CDP-diacylglycerol--glycerol-3-phosphate 3-phosphatidyltransferase, mitochondrial (Pgs1); EC 2.7.8.5
7. Water + PGP(18:2(9Z,12Z)/16:0) => PG(18:2(9Z,12Z)/16:0) + Phosphate; catalysed by Phosphatidylglycerophosphatase and protein-tyrosine phosphatase 1 (Ptpmt1)
8. PG(18:2(9Z,12Z)/16:0) + CDP-DG(18:2(9Z,12Z)/22:5(7Z,10Z,13Z,16Z,19Z)) => Cytidine monophosphate + CL(18:2(9Z,12Z)/16:0/18:2(9Z,12Z)/22:5(7Z,10Z,13Z,16Z,19Z)); catalysed by Cardiolipin synthase (CMP-forming) (Crls1)

Linked pathways:
Glycolysis via Dihydroxyacetone phosphate

Proteins:
Glycerol-3-phosphate acyltransferase 1, mitochondrial (Gpam, Q61586); Phosphatidylglycerophosphatase and protein-tyrosine phosphatase 1 (Ptpmt1, Q66GT5); CDP-diacylglycerol--glycerol-3-phosphate 3-phosphatidyltransferase, mitochondrial (Pgs1, Q8BHF7); Phosphatidate cytidylyltransferase 2 (Cds2, Q99L43); 1-acyl-sn-glycerol-3-phosphate acyltransferase epsilon (Agpat5, Q9D1E8); Cardiolipin synthase (CMP-forming) (Crls1, Q80ZM8); Glycerol-3-phosphate dehydrogenase [NAD(+)], cytoplasmic (Gpd1, P13707)

Metabolites:
CDP-DG(18:2(9Z,12Z)/16:0); CDP-DG(18:2(9Z,12Z)/22:5(7Z,10Z,13Z,16Z,19Z)); CL(18:2(9Z,12Z)/16:0/18:2(9Z,12Z)/22:5(7Z,10Z,13Z,16Z,19Z)); Coenzyme A; Cytidine monophosphate; Cytidine triphosphate; Dihydroxyacetone phosphate; Glycerol 3-phosphate; Hydrogen Ion; LPA(18:2(9Z,12Z)/0:0); Linoleoyl-CoA; NAD; NADH; PA(18:2(9Z,12Z)/16:0); PG(18:2(9Z,12Z)/16:0); PGP(18:2(9Z,12Z)/16:0); Palmityl-CoA; Phosphate; Pyrophosphate; Water

References:
PMID 22409430